Arginine and proline metabolism in an organism or community that the file does not name
Subsystem of MegaModel for ASV00325;seqs=72251;samples=398 from 1 members (ModelSEED/MicrobiomeNotebooks), a genome-scale metabolic model of an organism or community that the file does not name. It holds 19 reactions and 21 genes.
The model file names no subsystems; reactions are grouped by the subsystem or pathway that their identifiers have in BiGG, VMH, KEGG or MetaCyc, so a group may be only a fragment of its pathway.

reaction | equation | compartment | EC | gene rule | PMID
acetylglutamate kinase | N-acetyl-L-glutamate(2-) + ATP → N-acetyl-L-gamma-glutamyl phosphate(3-) + ADP | cytosol | 2.7.2.8 | ADH74_RS14060 | -
N-acetyl-g-glutamyl-phosphate reductase | 2-acetamido-5-oxopentanoate + NADP+ + phosphate ⇌ N-acetyl-L-gamma-glutamyl phosphate(3-) + H+ + NADPH | cytosol | 1.2.1.38 | ADH74_RS12790 | -
acetylornithine transaminase | N(2)-acetyl-L-ornithine + 2-Oxoglutarate ⇌ 2-acetamido-5-oxopentanoate + L-glutamate | cytosol | 2.6.1.11 | ADH74_RS12785 | -
glutamate 5-kinase | ATP + L-glutamate → ADP + L-Glutamate 5-phosphate | cytosol | 2.7.2.11 | ADH74_RS12675 | -
Glutamate-5-semialdehyde dehydrogenase, reversible | L-Glutamate 5-phosphate + H+ + NADPH ⇌ L-Glutamate 5-semialdehyde + NADP+ + phosphate | cytosol | 1.2.1.41 | ADH74_RS12670 | -
L-Glutamate 5-Semialdehyde Dehydratase (Spontaneous) | L-Glutamate 5-semialdehyde → 1-Pyrroline-5-carboxylate + H2O + H+ | cytosol | - | - | -
L-ProlineNADP+ 5-oxidoreductase | NADP+ + L-proline ⇌ 1-Pyrroline-5-carboxylate + 2 H+ + NADPH | cytosol | 1.5.1.2 | ADH74_RS12780 | -
amidase | 4-Guanidinobutanamide + H2O → 4-Guanidinobutanoate + Ammonium | cytosol | 3.5.1.4 | ADH74_RS20035 | -
Argininosuccinate Synthase | L-citrulline + L-aspartate + ATP → AMP + N(omega)-(L-Arginino)succinate + H+ + Diphosphate | cytosol | 6.3.4.5 | ADH74_RS12795 | -
Argininosuccinate Lyase | N(omega)-(L-Arginino)succinate ⇌ L-arginine + Fumarate | cytosol | 4.3.2.1 | ADH74_RS12740 | -
arginine decarboxylase | L-arginine + H+ → agmatinium(2+) + CO2 | cytosol | 4.1.1.19 | ADH74_RS14055 | -
Agmantine deiminase | agmatinium(2+) + H2O → N-Carbamoylputrescine + Ammonium | cytosol | 3.5.3.12 | ADH74_RS20040 | -
Carbamoyl-Phosphate Synthase (Glutamine-Hydrolysing) | 2 ATP + L-glutamine + H2O + Bicarbonate → 2 ADP + Carbamoyl phosphate + L-glutamate + 2 H+ + phosphate | cytosol | 6.3.5.5 | ADH74_RS17110 and (ADH74_RS17105 or ADH74_RS19375) | -
N-acetylornithine carbamoyltransferase | N(2)-acetyl-L-ornithine + Carbamoyl phosphate → N-Acetyl-L-citrulline + phosphate | cytosol | 2.1.3.9 | ADH74_RS12665 | -
L-Erythro-4-Hydroxyglutamate:2-Oxoglutarate Aminotransferase | erythro-4-hydroxy-L-glutamate(1-) + 2-Oxoglutarate → 4-hydroxy-2-oxoglutarate(2-) + L-glutamate | cytosol | 2.6.1.1 | ADH74_RS18730 or ADH74_RS08940 or ADH74_RS00380 or ADH74_RS19065 | -
methylthioadenosine nucleosidase | 5-Methylthioadenosine + H2O → 5-Methylthio-D-ribose + Adenine | cytosol | 3.2.2.16 | ADH74_RS04970 and ADH74_RS04970 | -
L-ProlineNAD+ 5-Oxidoreductase | NAD+ + L-proline → 1-Pyrroline-5-carboxylate + 2 H+ + NADH | cytosol | 1.5.1.2, 1.5.99.8 | ADH74_RS12780 | -
Spermidine acetyltransferase | Spermidine + Acetyl-CoA → N(1)-acetylspermidinium(2+) + CoA + H+ | cytosol | 2.3.1.57 | ADH74_RS18740 | -
Spermidine acetyltransferase (N8) | Acetyl-CoA + Spermidine → N(8)-acetylspermidinium(2+) + CoA + H+ | cytosol | 2.3.1.57, 2.6.1.29 | ADH74_RS18740 | -